Arginine and proline metabolism in Bacillus cereus BAG3O 2
Subsystem of AGORA2 Bacillus cereus BAG3O 2, a genome-scale metabolic model of Bacillus cereus BAG3O 2, version 2.01. It holds 48 reactions and 82 genes.

- 5-Deoxyadenosine + Water => 5-deoxyribose + Adenine in the cytosol. 5-deoxyadenosine nuclosidase, no gene assigned.
- N(2)-acetyl-L-ornithine + 2-Oxoglutarate <=> 2-acetamido-5-oxopentanoate + L-glutamate in the cytosol. acetylornithine transaminase (EC 2.6.1.11), encoded by 1053182.3.1393_7.peg.
- ATP + L-glutamate => ADP + L-Glutamate 5-phosphate in the cytosol. glutamate 5-kinase (EC 2.7.2.11), encoded by 1053182.3.2614.peg.
- L-Glutamate 5-phosphate + proton + Nicotinamide adenine dinucleotide phosphate - reduced <=> L-Glutamate 5-semialdehyde + Nicotinamide adenine dinucleotide phosphate + hydrogenphosphate in the cytosol. Glutamate-5-semialdehyde dehydrogenase, reversible (EC 1.2.1.41), encoded by 1053182.3.2615.peg.
- N(2)-acetyl-L-ornithine + L-glutamate <=> N-acetyl-L-glutamate(2-) + Ornithine in the cytosol. ornithine transacetylase (EC 2.3.1.35), encoded by 1053182.3.3423_17.peg.
- N-acetyl-L-glutamate(2-) + ATP => N-acetyl-L-gamma-glutamyl phosphate(3-) + ADP in the cytosol. acetylglutamate kinase (EC 2.7.2.8), encoded by 1053182.3.1394_19_1.peg.
- 4-Aminobutanoate + L-arginine <=> 4-Guanidinobutanoate + Ornithine in the cytosol. L-Arginine:glycine amidinotransferase, encoded by IE1_RS24455 or IE1_RS11245 or WP_000667676.1.
- 4-Guanidinobutanoate + Water <=> 4-Aminobutanoate + Urea in the cytosol. 4-Guanidinobutanoate amidinohydrolase, encoded by IE1_RS05320.
- Ornithine => Ammonium + L-proline in the cytosol. ornithine cyclodeaminase (EC 4.3.1.12), encoded by 1053182.3.4699.peg.
- Nicotinamide adenine dinucleotide phosphate + L-proline <=> 1-Pyrroline-5-carboxylate + 2 proton + Nicotinamide adenine dinucleotide phosphate - reduced in the cytosol. L-ProlineNADP+ 5-oxidoreductase (EC 1.5.1.2), encoded by (WP_000027245.1 or WP_001041290.1 or WP_000956278.1 or IE1_RS26660 or IE1_RS13085 or IE1_RS12330 or WP_000360729.1 or IE1_RS07090) or IE1_RS06125.
- 2-Oxoglutarate + O2 + L-proline => trans-4-hydroxy-L-proline + Carbon dioxide + Succinate in the cytosol. L-Proline,2-oxoglutarate:oxygen oxidoreductase (4-hydroxylating) (EC 1.14.11.2), encoded by IE1_RS06595.
- trans-4-hydroxy-L-proline <=> cis-4-Hydroxy-D-proline in the cytosol. trans-4-Hydroxy-L-proline 2-epimerase (EC 5.1.1.8), encoded by IE1_RS13810.
- cis-4-Hydroxy-D-proline + O2 => 1-Pyrroline-4-hydroxy-2-carboxylate + Hydrogen peroxide + proton in the cytosol. cis-4-Hydroxy-D-proline:oxygen oxidoreductase (deaminating) (EC 1.4.3.3), encoded by IE1_RS13805.
- 1-Pyrroline-4-hydroxy-2-carboxylate + Water + proton <=> 2,5-Dioxopentanoate + Ammonium in the cytosol. 1-Pyrroline-4-hydroxy-2-carboxylate aminohydrolase (decyclizing) (EC 3.5.4.22), encoded by IE1_RS13820 or (IE1_RS11195 or IE1_RS07220).
- trans-4-hydroxy-L-proline + Flavin adenine dinucleotide oxidized <=> L-1-Pyrroline-3-hydroxy-5-carboxylate + Flavin adenine dinucleotide reduced + proton in the cytosol. Proline dehydrogenase (trans-4-Hydroxy-L-proline) (EC 1.5.99.8), encoded by IE1_RS27905 or IE1_RS02685.
- Nicotinamide adenine dinucleotide + L-proline => 1-Pyrroline-5-carboxylate + 2 proton + Nicotinamide adenine dinucleotide - reduced in the cytosol. L-ProlineNAD+ 5-Oxidoreductase (EC 1.5.1.2, 1.5.99.8), encoded by IE1_RS07090 or WP_000027245.1 or WP_000956278.1 or WP_001041290.1 or IE1_RS12330 or IE1_RS13085 or IE1_RS26660 or WP_000360729.1.
- Flavin adenine dinucleotide oxidized + L-proline => 1-Pyrroline-5-carboxylate + Flavin adenine dinucleotide reduced + proton in the cytosol. Proline Dehydrogenase (EC 1.5.-.-, 1.5.99.8), encoded by IE1_RS27905 or IE1_RS02685.
- L-proline <=> D-proline in the cytosol. proline racemase (EC 5.1.1.4), encoded by (WP_000868659.1 or WP_001025574.1) or IE1_RS13810.
- 2-Oxoglutarate + Ornithine => L-Glutamate 5-semialdehyde + L-glutamate in the cytosol. ornithine transaminase (EC 2.6.1.13), encoded by IE1_RS22055.
- S-Adenosyl-L-methionine + proton => S-Adenosylmethioninamine + Carbon dioxide in the cytosol. Adenosylmethionine Decarboxylase (EC 4.1.1.50), encoded by IE1_RS04900.
- Allophanate + Water + 3 proton => 2 Carbon dioxide + 2 Ammonium in the cytosol. allophanate hydrolase (EC 3.5.1.54), encoded by IE1_RS12600 and IE1_RS12605.
- 4-Guanidinobutanamide + Water => 4-Guanidinobutanoate + Ammonium in the cytosol. amidase (EC 3.5.1.4), encoded by IE1_RS07610.
- Water + 2-Phenylacetamide => Ammonium + phenylacetate in the cytosol. amidase (EC 3.5.1.4), encoded by IE1_RS07610.
- Acetamide + Water => Acetate + Ammonium in the cytosol. amidase (EC 3.5.1.4), encoded by IE1_RS07610.
- Acrylamide + Water => acrylate + Ammonium in the cytosol. amidase (EC 3.5.1.4), encoded by IE1_RS07610.
- L-arginine + Water => L-citrulline + Ammonium in the cytosol. Arginine deiminase (EC 3.5.3.6), encoded by (IE1_RS25740 or WP_000682331.1) or (IE1_RS25740 or WP_000682331.1).
- L-arginine + proton => agmatinium(2+) + Carbon dioxide in the cytosol. arginine decarboxylase (EC 4.1.1.19), encoded by WP_001075293.1 or IE1_RS07990 or WP_000084897.1.
- agmatinium(2+) + Water => Putrescine + Urea in the cytosol. agmatinase (EC 3.5.3.11), encoded by WP_001209831.1 or IE1_RS00995.
- Putrescine + Spermidine <=> trimethylenediaminium + Homospermidine in the cytosol. Spermidine:putrescine 4-aminobutyltransferase, encoded by (WP_000103872.1 or IE1_RS06490) or WP_000504780.1.
- 2 Putrescine <=> Homospermidine + Ammonium in the cytosol. Putrescine:putrescine 4-aminobutyltransferase (ammonia-forming), encoded by WP_000103872.1 or IE1_RS06490.
- ATP + Carbon dioxide + Ammonium <=> ADP + Carbamoyl phosphate + 2 proton in the cytosol. Carbamate kinase (EC 2.7.2.2), encoded by IE1_RS25725 or WP_000113947.1.
- N(2)-acetyl-L-ornithine + Carbamoyl phosphate => N-Acetyl-L-citrulline + hydrogenphosphate in the cytosol. N-acetylornithine carbamoyltransferase (EC 2.1.3.9), encoded by IE1_RS09345 or WP_000019773.1 or IE1_RS11235 or WP_000193047.1.
- creatinine + Water + proton <=> N-Methylhydantoin + Ammonium in the cytosol. Creatinine iminohydrolase, encoded by IE1_RS07210 or IE1_RS11190.
- 2-Oxoglutarate + erythro-4-hydroxy-L-glutamate(1-) => 4-hydroxy-2-oxoglutarate(2-) + L-glutamate in the cytosol. L-Erythro-4-Hydroxyglutamate:2-Oxoglutarate Aminotransferase (EC 2.6.1.1), encoded by WP_000761571.1 or IE1_RS12745 or IE1_RS18315 or IE1_RS09015 or IE1_RS20130 or IE1_RS27910.
- gamma-glutamyl-gamma-butyraldehyde + Water + Nicotinamide adenine dinucleotide phosphate <=> gamma-glutamyl-gamma aminobutyric acid + 2 proton + Nicotinamide adenine dinucleotide phosphate - reduced in the cytosol. gamma-glutamyl-gamma aminobutyric acid dehydrogenase (EC 1.2.1.-), encoded by IE1_RS08795 or WP_000414846.1 or IE1_RS16125 or WP_000726549.1.
- gamma-glutamyl-gamma aminobutyric acid + Water => 4-Aminobutanoate + L-glutamate in the cytosol. gamma-glutamyl-gamma-aminobutyric acid hydrolase (EC 3.5.1.94), encoded by WP_002098018.1.
- gamma-glutamyl-gamma-butyraldehyde + Water + Nicotinamide adenine dinucleotide <=> gamma-glutamyl-gamma aminobutyric acid + 2 proton + Nicotinamide adenine dinucleotide - reduced in the cytosol. Gamma-glutamyl-gamma aminobutyric acid dehydrogenase, NAD (EC 1.2.1.-), encoded by WP_000414846.1 or IE1_RS08795 or WP_000726549.1 or IE1_RS16125.
- ATP + Reduced glutathione + Spermidine => ADP + Glutathionylspermidine + proton + hydrogenphosphate in the cytosol. Glutathionylspermidine synthetase (EC 6.3.1.8), encoded by WP_000287883.1.
- S-Adenosyl-L-methionine + [Myeline basic protein] L-arginine <=> S-Adenosyl-L-homocysteine + proton + [Myeline basic protein] N(omega)-methyl-L-arginine in the cytosol. S-Adenosyl-L-methionine:[myelin-basic-protein]-arginine N-omega methyltransferase, encoded by WP_000649686.1.
- 5-Methylthioadenosine + Water => 5-Methylthio-D-ribose + Adenine in the cytosol. methylthioadenosine nucleosidase (EC 3.2.2.16), encoded by (IE1_RS15400 or IE1_RS05900 or IE1_RS13635) and (WP_000859286.1 or IE1_RS15400 or WP_002098379.1 or IE1_RS13635 or IE1_RS05900).
- 5-Methylthio-D-ribose + ATP => 5-Methylthio-5-deoxy-D-ribose 1-phosphate + ADP + proton in the cytosol. 5-methylthioribose kinase (EC 2.7.1.100), encoded by (IE1_RS07615 or IE1_RS25880) or (WP_000542680.1 or WP_000033219.1).
- 5-Methylthio-5-deoxy-D-ribose 1-phosphate <=> 5-Methylthio-5-deoxy-D-ribulose 1-phosphate in the cytosol. 5-Methylthioribose-1-Phosphate Isomerase (EC 5.3.1.23), encoded by IE1_RS07620 or IE1_RS25875.
- 5-Methylthio-5-deoxy-D-ribulose 1-phosphate => 2,3-diketo-5-methylthio-1-phosphopentane + Water in the cytosol. 5-Methylthio-5-Deoxy-D-Ribulose 1-Phosphate Dehydratase (EC 4.2.1.109), encoded by IE1_RS07590 or WP_000811347.1.
- L-arginine + proton + Nicotinamide adenine dinucleotide phosphate - reduced + O2 => Water + Nicotinamide adenine dinucleotide phosphate + N-(omega)-Hydroxyarginine in the cytosol. Nitric Oxide Synthase (Intermediate Forming) (EC 1.14.13.39), encoded by WP_000047623.1 or IE1_RS00635.
- Nicotinamide adenine dinucleotide phosphate - reduced + 2 N-(omega)-Hydroxyarginine + 2 O2 => 2 L-citrulline + 2 Water + proton + Nicotinamide adenine dinucleotide phosphate + 2 Nitric oxide in the cytosol. N-(omega)-Hydroxyarginine,NADPH:oxygen oxidoreductase (nitric-oxide-forming) (EC 1.14.13.165), encoded by IE1_RS00635 or WP_000047623.1.
- 2 Water + 2 proton + N2-Succinyl-L-arginine => Carbon dioxide + 2 Ammonium + N2-Succinyl-L-ornithine in the cytosol. Succinylarginine dihydrolase (EC 2.6.1.69), encoded by IE1_RS25740 or WP_000682331.1.
- Acetyl-CoA + Spermidine => N(1)-acetylspermidinium(2+) + Coenzyme A + proton in the cytosol. Spermidine acetyltransferase (EC 2.3.1.57), encoded by WP_001071092.1 or IE1_RS02330.
- Acetyl-CoA + Spermidine => Coenzyme A + proton + N(8)-acetylspermidinium(2+) in the cytosol. Spermidine acetyltransferase (N8) (EC 2.3.1.57, 2.6.1.29), encoded by WP_001071092.1 or IE1_RS02330.

Genes: IE1_RS13820, IE1_RS11195, IE1_RS07220, IE1_RS05320, IE1_RS13810, IE1_RS13805, 1053182.3.1394_19_1.peg, IE1_RS09345, WP_000019773.1, IE1_RS11235, WP_000193047.1, 1053182.3.1393_7.peg, IE1_RS04900, WP_001209831.1, IE1_RS00995, IE1_RS12600, IE1_RS12605, IE1_RS07610, IE1_RS24455, IE1_RS11245, WP_000667676.1, IE1_RS25740, WP_000682331.1, WP_001075293.1, IE1_RS07990, WP_000084897.1, IE1_RS25725, WP_000113947.1, IE1_RS07210, IE1_RS11190, WP_000761571.1, IE1_RS12745, IE1_RS18315, IE1_RS09015, IE1_RS20130, IE1_RS27910, 1053182.3.2615.peg, IE1_RS08795, WP_000414846.1, IE1_RS16125, WP_000726549.1, WP_002098018.1, 1053182.3.2614.peg, WP_000287883.1, WP_000649686.1, IE1_RS07590, WP_000811347.1, IE1_RS15400, IE1_RS05900, IE1_RS13635, WP_000859286.1, WP_002098379.1, IE1_RS07620, IE1_RS25875, IE1_RS07615, IE1_RS25880, WP_000542680.1, WP_000033219.1, WP_000047623.1, IE1_RS00635, 1053182.3.4699.peg, IE1_RS22055, 1053182.3.3423_17.peg, WP_000027245.1, WP_001041290.1, WP_000956278.1, IE1_RS26660, IE1_RS13085, IE1_RS12330, WP_000360729.1, IE1_RS07090, IE1_RS06125, IE1_RS06595, IE1_RS27905, IE1_RS02685, WP_000868659.1, WP_001025574.1, WP_000103872.1, IE1_RS06490, WP_000504780.1, WP_001071092.1, IE1_RS02330